AGORA2 Cutibacterium acnes HL027PA2: Glyoxylate and dicarboxylate metabolism
Organism: Cutibacterium acnes HL027PA2
6 reactions and 5 genes.

reaction | equation | compartment | EC | gene rule | PMID
2H3OGL: 2-Hydroxy-3-oxoadipate glyoxylate-lyase (carboxylating) | 2-Hydroxy-3-oxoadipate + CO2 <-> 2-Oxoglutarate + glyoxylate + H+ | cytosol | - | HMPREF9610_RS07860 | -
GLXO1: Glyoxylate Oxidase | glyoxylate + H2O + NAD+ -> 2 H+ + NADH + oxalate(2-) | cytosol | - | WP_002516030.1 | -
GLYCK2: Glycerate Kinase | ATP + D-glycerate -> D-Glycerate 2-phosphate + ADP + H+ | cytosol | 2.7.1.165, 2.7.1.31 | WP_002524933.1 or HMPREF9610_RS09440 | -
KHK2: Ketohexokinase (D-Xylulose) | ATP + D-xylulose -> ADP + H+ + D-Xylulose 1-phosphate | cytosol | 2.7.1.5 | - | -
FBA4: D-Fructose 1-Phosphate D-Glyceraldehyde-3-Phosphate-Lyase | D-Xylulose 1-phosphate <-> Dihydroxyacetone phosphate + glycolaldehyde | cytosol | 4.1.2.19 | - | -
PGLYCP: Phosphoglycolate Phosphatase | 2-phosphonatoglycolate(3-) + H2O -> glycolate + phosphate | cytosol | 3.1.3.18 | HMPREF9610_RS02790 | -